G_Glyoxylate metabolism in an organism or community that the file does not name
Subsystem of nies144 (asaldivar93/haematococcus_lacustris), a genome-scale metabolic model of an organism or community that the file does not name. It holds 9 reactions and 6 genes.

1. ATP citrate synthase
   ATP + Citrate + CoA → Acetyl-CoA + ADP + Oxaloacetate + Phosphate  (cytoplasm)
   Genes: GFH07621.1

2. Arylformamidase, EC 3.5.1.9
   H2O + L-Formylkynurenine → Formate + H+ + L-Kynurenine  (cytoplasm)
   Genes: GFH18438.1

3. Formate--tetrahydrofolate ligase
   ATP + Formate + 5,6,7,8-Tetrahydrofolate → 10-Formyltetrahydrofolate + ADP + Phosphate  (cytoplasm)

4. Glycerate dehydrogenase, EC 1.1.1.26, 1.1.1.29, 1.1.1.81
   H+ + Hydroxypyruvate + NADH → (R)-Glycerate + NAD+  (cytoplasm)
   Genes: GFH06127.1 or GFH06127.1 or GFH06127.1

5. Isocitrate lyase, EC 4.1.3.1
   Isocitrate → Glyoxylate + Succinate  (mitochondrion)
   Genes: GFH08225.1

6. Oxalate decarboxylase, EC 4.1.1.2
   H+ + Oxalate → CO2 + Formate  (mitochondrion)

7. Phosphoglycolate phosphatase, glyoxysomal, EC 3.1.3.18
   2-Phosphoglycolate + H2O → Glycolate + Phosphate  (glyoxysome)
   Genes: GFH28781.1 or GFH28781.1

8. (S)-2-hydroxy-acid oxidase, EC 1.1.3.15
   Glycolate + O2 → Glyoxylate + Hydrogen peroxide  (glyoxysome)
   Genes: GFH17698.1

9. Ribulose-bisphosphate carboxylase, EC 1.13.11, 4.1.1.39
   O2 + D-Ribulose 1,5-bisphosphate → 2-Phosphoglycolate + 3-Phospho-D-glycerate + 2 H+  (chloroplast)